NT5051 (franciscozorrilla/melanie_screen_GEMs): Exchange and demand reactions
Organism: an organism or community that the file does not name
250 reactions.

Boundary reactions, extracellular space, both ways: (S)-Propane-1,2-diol; D-Glucose; H2O; 1,4-alpha-D-glucan; 2-Dehydro-D-gluconate; H+; 2-Oxobutanoate; 2-Phosphoglycolate; L-Leucine; 3'-AMP; 3'-cmp; 3'-GMP; 3 Hydroxyphenylacetic acid; 3-Hydroxypropanoate; 3-Methylbutanoic acid; L-alanine-D-glutamate-meso-2,6-diaminoheptanedioate; 3'-UMP; 4-Hydroxybenzaldehyde; 4-Hydroxy-benzyl alcohol; L-Alanine; 4-Hydroxy-L-threonine; Chloride; L-alanine-D-glutamate-meso-2,6-diaminoheptanedioate-D-alanine; 5-Dehydro-D-gluconate; 5-Methylthio-D-ribose; Dextrin; L-Arabinose; Alpha-L-Arabinan (3 subunits); 4-Aminobutanoate; Acetaldehyde; N-Acetyl-D-glucosamine; Acetate; N-Acetyl-D-mannosamine; Phosphate; O-Acetyl-L-serine; R Acetoin; Adenosine; Inosine; Ammonium; Agmatine; L-Malate; D-Alanyl-D-alanine; L-Asparagine; L-Cysteine; D-Alanine; L-Glutamine; Glycine; L-Serine; L-Threonine; L-Arginine; Allantoin; Cys-Gly; Maltose; Maltotriose; Starch n=1200 repeat units (300 repeat units amylose, 900 repeat units amylopectin, corresponds to potatoe starch); Amylose (n=300 repeat units, alpha-1,4-glc); N-Acetyl-D-glucosamine(anhydrous)N-Acetylmuramic acid; D Arabinose; Fe3+; L-Lysine; Ornithine; L-Aspartate; Arsenite; Arsenate; Potassium; L-Proline; Cellobiose; Methanol; Butanesulfonate; Butyrate (n-C4:0); Calcium; Cellulose (n=6 repeating units); Choline sulfate; Magnesium; Mn2+; Co2+; Zinc; Succinate; Formate; Cold adapted KDO(2)-lipid (A); Oxalate; CO2; Coenzyme A; P-Cresol; Cytosine; Cu2+; Cu+; O2; L-Glutamate; Cytidine; Deoxyadenosine; Deoxyinosine; DAMP; Decanoate (n-C10:0); DCMP; Deoxycytidine; DGMP; Deoxyguanosine; Dihydroxyacetone; DIMP; Dimethyl sulfide; Dimethyl sulfoxide; Deoxyribose; DUMP; Deoxyuridine; (enterobacterial common antigen)x4 core oligosaccharide lipid A; Phosphoethanolamine KDO(2)-lipid (A); D-Galacturonate; Hexadecenoate (n-C16:1); Octadecenoate (n-C18:1); Tetradecanoate (n-C14:0); Ethanolamine; Ethanesulfonate; H2; Fe2+; Fe(III)dicitrate; Enterochelin; Fe-enterobactin; Folate; D-Fructose; D-Fructuronate; L-Fucose; Fumarate; Sn-Glycero-3-phosphoethanolamine; Glycerophosphoglycerol; Sn-Glycero-3-phospho-1-inositol; Glycerophosphoserine; D-Galactose; Galactomannan(n=4 repeat units mannose, alpha-1,4 man); Galactomannan (n=600 repeat units mannose, alpha-1,4 man); Galactomannan(n=6 repeat units mannose, alpha-1,4 man); Galactitol; Reduced glutathione; D-Gluconate; Glucomannan (n=4 repeat units, glc beta-1,4 man); Glucomannan (n=600 repeat units, glc beta-1,4 man); Glucomannan (n=6 repeat units, glc beta-1,4 man); D-Glucuronate; Beta-1,3/1,4-glucan (Barley, n=6, Glc beta1->3,4 Glc); Beta-1,3/1,4-glucan (Barley, n=4, Glc beta1->3,4 Glc); Glycerol 3-phosphate; Glycine betaine; Glycolate; Glycogen (n=1500 repeat units) (glc alpha 1,4/6 glc); Glycogen; Glycerol; GMP; Guanosine; Guanine; Hydrogen sulfide.
Boundary reactions, extracellular space, both ways: L-Histidine; 4-Hydroxyphenylacetate; Hypoxanthine; Hexanoate (n-C6:0); Taurine; Indole 3 acetaldehyde; L-Isoleucine; IMP; Indole; Myo-Inositol; Isethionic acid; KDO(2)-lipid IV(A); Alpha L Arabinan; Lactose; L-alanine-D-glutamate; L-alanine-L-glutamate; KDO(2)-lipid (A); L-Lactate; Laminaribiose; L-Lyxose; Maltoheptaose; Maltohexaose; Maltopentaose; Maltotetraose; Melibiose; L-Methionine; L Methionine S oxide; L methionine R oxide; Molybdate; Undecaprenyl diphosphate; Methanesulfonate; Nitrous oxide; Nitrogen; Nicotinate; NMN; Nitrite; UMP; Nitrate; Nitric oxide; Uridine; (O16 antigen)x4 core oligosaccharide lipid A; Undecaprenyl diphosphate galactose-rhamnose-mannose-abequose-acetyl; Octanoate (n-C8:0); Phenylacetic acid; Palatinose; Phthiocerol dimycocerosate A (Mtb); (R)-Pantothenate; Propanal; Propionate (n-C3:0); 1-Propanol; L-Prolinylglycine; Putrescine; Pullulan (n=1200 repeat units, alpha-1,4 and alph-1,6 bounds); Pyridoxine; Sulfate; Urate; L-Valine; Alpha-D-Ribose 5-phosphate; Raffinose; Ribitol; Spermidine; Urea; D-Ribose; L-Rhamnose; Salmochelin-S2-Fe-III; Salmochelin-S2; Salmochelin-S4-Fe-III; Salmochelin-S4; Salmochelin-SX; D-Sorbitol; Sulfite; L Sorbose; Sulfur; Sucrose; Sulfoacetate; D-tartrate; Thymidine; Thymine; L-Threonine O-3-phosphate; Trimethylamine; Trimethylamine N-oxide; Trehalose; Thiosulfate; Undecaprenyl phosphate; Uracil; Xanthosine; Xylan (12 backbone units, 3 glcur side chain); Xylan (4 backbone units, 1 glcur side chain); Xylotriose; D-Xylose; Xylobiose.
Boundary reactions, cytosol, leaves the system: P-Cresol; 4-Hydroxy-benzyl alcohol; 5'-deoxyribose; Aminoacetaldehyde; 4-hydroxy-5-methyl-3(2H)-furanone; Lipoate (protein bound); Molybdate; (2R,4S)-2-methyl-2,3,3,4-tetrahydroxytetrahydrofuran; Oxamate.